Cardiolipin Biosynthesis CL(16:1(9Z)/20:3(11Z,14Z,17Z)/14:0/20:2(11Z,14Z)) (SMP0285107)

Organism: Mus musculus
Category: Metabolite Pathway / Metabolic

Description:
Cardiolipin (CL) is an important component of the inner mitochondrial membrane where it constitutes about 20% of the total lipid composition. It is essential for the optimal function of numerous enzymes that are involved in mitochondrial energy metabolism (Wikipedia). Cardiolipin biosynthesis occurs mainly in the mitochondria, but there also exists an alternative synthesis route for CDP-diacylglycerol that takes place in the endoplasmic reticulum. This second route may supplement this pathway. All membrane-localized enzymes are coloured dark green in the image. First, dihydroxyacetone phosphate (or glycerone phosphate) from glycolysis is used by the cytosolic enzyme glycerol-3-phosphate dehydrogenase [NAD(+)] to synthesize sn-glycerol 3-phosphate. Second, the mitochondrial outer membrane enzyme glycerol-3-phosphate acyltransferase esterifies an acyl-group to the sn-1 position of sn-glycerol 3-phosphate to form 1-acyl-sn-glycerol 3-phosphate (lysophosphatidic acid or LPA). Third, the enzyme 1-acyl-sn-glycerol-3-phosphate acyltransferase converts LPA into phosphatidic acid (PA or 1,2-diacyl-sn-glycerol 3-phosphate) by esterifying an acyl-group to the sn-2 position of the glycerol backbone. PA is then transferred to the inner mitochondrial membrane to continue cardiolipin synthesis. Fourth, magnesium-dependent phosphatidate cytidylyltransferase catalyzes the conversion of PA into CDP-diacylglycerol. Fifth, CDP-diacylglycerol--glycerol-3-phosphate 3-phosphatidyltransferase synthesizes phosphatidylglycerophosphate (PGP). Sixth, phosphatidylglycerophosphatase and protein-tyrosine phosphatase dephosphorylates PGP to form phosphatidylglycerol (PG). Last, cardiolipin synthase catalyzes the synthesis of cardiolipin by transferring a phosphatidyl group from a second CDP-diacylglycerol to PG. It requires a divalent metal cation cofactor.

Reactions among these elements:
1. Dihydroxyacetone phosphate + NADH => Glycerol 3-phosphate + NAD; enzyme: Glycerol-3-phosphate dehydrogenase [NAD(+)], cytoplasmic (Gpd1)

Proteins:
Glycerol-3-phosphate dehydrogenase [NAD(+)], cytoplasmic (Gpd1, P13707); Glycerol-3-phosphate dehydrogenase [NAD(+)], cytoplasmic (Gpd1, Q5DTS5); 1-Acyl-sn-glycerol-3-phosphate acyltransferase epsilon (Agpat5, Q9D1E8); 1-acyl-sn-glycerol-3-phosphate acyltransferase epsilon (Agpat5, Q8CGN6); Phosphatidate cytidylyltransferase 2 (Cds2, Q99L43); Phosphatidate cytidylyltransferase 2 (Cds2, Q6NSU1); CDP-diacylglycerol--glycerol-3-phosphate 3-phosphatidyltransferase, mitochondrial (Pgs1, Q8BHF7); CDP-diacylglycerol--glycerol-3-phosphate 3-phosphatidyltransferase, mitochondrial (Pgs1, Q8R4R7); Phosphatidylglycerophosphatase and protein-tyrosine phosphatase 1 (Ptpmt1, Q66GT5); Phosphatidylglycerophosphatase and protein-tyrosine phosphatase 1 (Ptpmt1, Q9D622); Glycerol-3-phosphate acyltransferase; Cardiolipin synthase

Genes in the diagram:
Gpam, Crls1

Metabolites:
Coenzyme A; Cytidine monophosphate; Cytidine triphosphate; Dihydroxyacetone phosphate; Eicosatrienoyl-CoA; Glycerol 3-phosphate; Hydrogen Ion; LysoPA(16:1(9Z)/0:0); NAD; NADH; PG(16:0/16:0); Phosphate; Pyrophosphate; Water

References:
PMID 3027100, PMID 3755721, PMID 3015943, PMID 1721057, PMID 16682971, PMID 16141072